Gut microbiome atlas model msp_1335: Lysine biosynthesis
Organism: Anaeromassilibacillus sp. An172 (metagenomic species pangenome msp_1335)
15 reactions.
The model file names no subsystems; reactions are grouped by the subsystem or pathway that their identifiers have in BiGG, VMH, KEGG or MetaCyc, so a group may be only a fragment of its pathway.

reaction | equation | compartment | EC | gene rule | PMID
L-2-Aminoadipate:2-oxoglutarate aminotransferase | 2-Oxoglutarate + L-2-Aminoadipate <-> L-Glutamate + 2-Oxoadipate | cytosol | 2.6.1.39 | - | -
Acetyl-L,L-diaminopimelate aminotransferase | 2-Oxoglutarate + N-acetyl-LL-2,6-diaminopimelate <-> L-Glutamate + L-2-Acetamido-6-oxopimelate | cytosol | 2.6.1.- | - | -
N-Succinyl-L-2,6-diaminoheptanedioate:2-ocoglytarate | 2-Oxoglutarate + N-Succinyl-L-2,6-diaminopimelate <-> L-Glutamate + N-Succinyl-L-2-amino-6-oxopimelate | cytosol | 2.6.1.17 | - | -
Acetyl-CoA:L-2,3,4,5-tetrahydrodipicolinate N2-acetyltransferase | H2O + Acetyl-CoA + tetrahydrodipicolinate <-> CoA + L-2-Acetamido-6-oxopimelate | cytosol | 2.3.1.89 | - | -
N6-Acetyl-LL-2,6-diaminoheptanedioate amidohydrolase | H2O + N-acetyl-LL-2,6-diaminopimelate -> Acetate + LL-2,6-Diaminopimelate | cytosol | 3.5.1.47 | - | -
N-Succinyl-LL-2,6-diaminoheptanedioate amidohydrolase | H2O + N-Succinyl-L-2,6-diaminopimelate <-> Succinate + LL-2,6-Diaminopimelate | cytosol | 3.5.1.18 | - | -
LL-2,6-Diaminoheptanedioate 2-epimerase | LL-2,6-Diaminopimelate <-> meso-2,6-Diaminopimelate | cytosol | 5.1.1.7 | - | -
meso-2,6-Diaminoheptanedioate carboxy-lyase | H+ + meso-2,6-Diaminopimelate -> CO2 + L-Lysine | cytosol | 4.1.1.20 | - | -
N6-(L-1,3-Dicarboxypropyl)-L-lysine:NAD+ oxidoreductase | NADH + 2-Oxoglutarate + L-Lysine + H+ -> H2O + NAD + Saccharopine | cytosol | 1.5.1.7 | - | -
meso-2,6-diaminoheptanedioate:NADP+ oxidoreductase (deaminating) | H2O + NADP + meso-2,6-Diaminopimelate <-> NADPH + NH3 + H+ + L-2-Amino-6-oxopimelate | cytosol | 1.4.1.16 | - | -
UDP-N-acetylmuramoyl-L-alanyl-D-glutamate:meso-2,6- | ATP + meso-2,6-Diaminopimelate + UDP-N-acetylmuramoyl-L-alanyl-D-glutamate -> ADP + Phosphate + H+ + UDP-N-acetylmuramoyl-L-alanyl-D-gamma-glutamyl-meso-2-6-diaminopimelate | cytosol | 6.3.2.13 | - | -
UDP-N-acetylmuramoyl-L-alanyl-D-glutamyl-meso-2,6- | ATP + Ala-Ala + UDP-N-acetylmuramoyl-L-alanyl-D-gamma-glutamyl-meso-2-6-diaminopimelate -> ADP + Phosphate + H+ + UDP-N-acetylmuramoyl-L-alanyl-D-glutamyl-6-carboxy-L-lysyl-D-alanyl- D-alanine | cytosol | 6.3.2.10, 6.3.2.15 | - | -
LL-2,6-diaminoheptanedioate:2-oxoglutarate aminotransferase | 2-Oxoglutarate + LL-2,6-Diaminopimelate -> H2O + L-Glutamate + H+ + tetrahydrodipicolinate | cytosol | 2.6.1.83 | - | -
2,3,4,5-Tetrahydrodipicolinate:NAD+ oxidoreductase | NAD + tetrahydrodipicolinate <-> NADH + H+ + Dihydrodipicolinate | cytosol | 1.3.1.26 | - | -
2,3,4,5-Tetrahydrodipicolinate:NADP+ oxidoreductase | NADP + tetrahydrodipicolinate <-> NADPH + H+ + Dihydrodipicolinate | cytosol | 1.3.1.26 | - | -